One subsystem of Serinicoccus-marinus (paromita98/RECONSTRUCTION-OF-GENOME-SCALE-METABOLIC-MODEL), a genome-scale metabolic model of Serinicoccus marinus: 7 reactions and 1 gene.

reaction | equation | compartment | EC | gene rule | PMID
GTP 7,8-8,9-dihydrolase | H2O + GTP → 2 H+ + Formate + 7,8-Dihydroneopterin 3'-triphosphate | cytosol | 3.5.4.16 | NZ_CP043808_1_421067_421621 | -
formamidopyrimidine nucleoside triphosphate amidohydrolase | H2O + Formamidopyrimidine nucleoside triphosphate ⇌ H+ + Formate + 2,5-Diaminopyrimidine nucleoside triphosphate | cytosol | 3.5.4.16 | NZ_CP043808_1_421067_421621 | -
2,5-Diaminopyrimidine nucleoside triphosphate mutase | 2,5-Diaminopyrimidine nucleoside triphosphate ⇌ 2,5-Diamino-6-(5'-triphosphoryl-3',4'-trihydroxy-2'-oxopentyl)- amino-4-oxopyrimidine | cytosol | 3.5.4.16 | NZ_CP043808_1_421067_421621 | -
2-Amino-4-hydroxy-6-(erythro-1,2,3-trihydroxypropyl) dihydropteridine triphosphate hydrolase | 2,5-Diamino-6-(5'-triphosphoryl-3',4'-trihydroxy-2'-oxopentyl)- amino-4-oxopyrimidine → H2O + 7,8-Dihydroneopterin 3'-triphosphate | cytosol | 3.5.4.16 | NZ_CP043808_1_421067_421621 | -
GTP 8,9-hydrolase | H2O + GTP → H+ + Formamidopyrimidine nucleoside triphosphate | cytosol | 3.5.4.16 | NZ_CP043808_1_421067_421621 | -
ATP:2-amino-4-hydroxy-6-hydroxymethyl-7,8-dihydropteridine 6'-pyrophosphotransferase | ATP + 6-hydroxymethyl dihydropterin → H+ + AMP + 2-Amino-4-hydroxy-6-hydroxymethyl-7-8-dihydropteridinediphosphate | cytosol | 2.7.6.3 | - | -
2-amino-4-hydroxy-6-hydroxymethyldihydropteridine diphosphokinase | ATP + 2-amino-6-[1-hydroxyethyl]-7-methyl-7,8-dihydropterin → 2 H+ + AMP + [1-(2-amino-7-methyl-4-oxo-7,8-dihydro-3H-pteridin-6-yl)]ethyl diphosphate | cytosol | 2.7.6.3 | - | -

Subsystem: 6-hydroxymethyl-dihydropterin diphosphate biosynthesis IV (Plasmodium)